2702.425 (emmamglass/bacterialvaginosis_interactions): Fatty acid biosynthesis
Organism: Gardnerella vaginalis
33 reactions and 6 genes.
The model file names no subsystems; reactions are grouped by the subsystem or pathway that their identifiers have in BiGG, VMH, KEGG or MetaCyc, so a group may be only a fragment of its pathway.
Gene identifiers with a prefix, such as gvh:HMPREF9231_0834, appear to be sequence matches in KEGG and can belong to other species.

1. Acyl-Coenzyme A Ligase, EC 6.2.1.3
   Palmitate + ATP + CoA → Palmitoyl-CoA + PPi + AMP + H+  (cytosol)
   Genes: gvh:HMPREF9231_0834 or gvh:HMPREF9231_0620 or gvg:HMPREF0421_20805

2. 3-Oxo-Dodecanoyl-[Acyl-Carrier Protein] Reductase, EC 1.1.1.100, 2.3.1.85, 2.3.1.86
   D-3-Hydroxydodecanoyl-[acp] + NADP ⇌ 3-oxododecanoyl-acp + NADPH  (cytosol)
   Genes: gvg:HMPREF0421_21228 or gvh:HMPREF9231_0565

3. 3-oxo-dodecanoyl-[acyl-carrier protein] synthase, EC 2.3.1.179, 2.3.1.180, 2.3.1.41
   Decanoyl-ACP + Malonyl-acyl-carrierprotein- ⇌ CO2 + 3-oxododecanoyl-acp + ACP  (cytosol)
   Genes: gvg:HMPREF0421_21228

4. 3-oxoacyl-[acyl-carrier-protein] synthase, EC 2.3.1.179, 2.3.1.180, 2.3.1.41
   Myristoyl-ACP + Malonyl-acyl-carrierprotein- ⇌ 3-oxohexadecanoyl-acp + CO2 + ACP  (cytosol)
   Genes: gvg:HMPREF0421_21228

5. (3R)-3-Hydroxypalmitoyl-[acyl-carrier-protein]:NADP+ oxidoreductase, EC 1.1.1.100, 2.3.1.85, 2.3.1.86
   R-3-hydroxypalmitoyl-acyl-carrierprotein- + NADP + 2 H+ ⇌ NADPH + 3-oxohexadecanoyl-acp  (cytosol)
   Genes: gvg:HMPREF0421_21228 or gvh:HMPREF9231_0565

6. Acetoacetyl-[Acyl-Carrier Protein] Synthase, EC 2.3.1.179, 2.3.1.180, 2.3.1.41
   Acetyl-ACP + Malonyl-acyl-carrierprotein- ⇌ Acetoacetyl-ACP + CO2 + ACP  (cytosol)
   Genes: gvg:HMPREF0421_21228

7. (3R)-3-Hydroxybutanoyl-[acyl-carrier protein]:NADP+ oxidoreductase, EC 1.1.1.100, 2.3.1.85, 2.3.1.86
   (R)-3-Hydroxybutanoyl-[acyl-carrier protein] + NADP ⇌ NADPH + Acetoacetyl-ACP  (cytosol)
   Genes: gvg:HMPREF0421_21228 or gvh:HMPREF9231_0565

8. 3-Oxoacyl-[Acyl-Carrier-Protein] Synthase Homolog, EC 2.3.1.-, 2.3.1.179, 2.3.1.41
   hexadecanoyl-acp + H+ + Malonyl-acyl-carrierprotein- ⇌ 3-Oxostearoyl-[acp] + CO2 + ACP  (cytosol)
   Genes: gvg:HMPREF0421_21228

9. Beta-Ketoacyl-Acp Synthetase, EC 2.3.1.179, 2.3.1.180, 2.3.1.41
   Dodecanoyl-ACP + Malonyl-acyl-carrierprotein- ⇌ CO2 + 3-oxotetradecanoyl-acp + ACP  (cytosol)
   Genes: gvg:HMPREF0421_21228

10. 3-Oxo-Meristoyl-[Acyl-Carrier Protein] Reductase, EC 1.1.1.100, 2.3.1.85, 2.3.1.86
   HMA + NADP ⇌ 3-oxotetradecanoyl-acp + NADPH  (cytosol)
   Genes: gvg:HMPREF0421_21228 or gvh:HMPREF9231_0565

11. FabD, EC 2.3.1.39, 2.3.1.85, 2.3.1.86
   Malonyl-CoA + H+ + ACP ⇌ CoA + Malonyl-acyl-carrierprotein-  (cytosol)
   Genes: gvg:HMPREF0421_21228

12. 3-oxo-decanoyl-[acyl-carrier protein] synthase, EC 2.3.1.179, 2.3.1.180, 2.3.1.41
   Octanoyl-ACP + Malonyl-acyl-carrierprotein- ⇌ 3-oxodecanoyl-acp + CO2 + ACP  (cytosol)
   Genes: gvg:HMPREF0421_21228

13. (3R)-3-Hydroxydecanoyl-[acyl-carrier-protein]:NADP+ oxidoreductase, EC 1.1.1.100, 2.3.1.85, 2.3.1.86
   (R)-3-Hydroxydecanoyl-[acyl-carrier protein] + NADP ⇌ NADPH + H+ + 3-oxodecanoyl-acp  (cytosol)
   Genes: gvg:HMPREF0421_21228 or gvh:HMPREF9231_0565

14. 3-oxoacyl-[acyl-carrier-protein] synthase III, beta-ketoacyl-ACP synthase III / 3-ketoacyl-acyl carrier protein synthase III (KAS III), EC 2.3.1.179, 2.3.1.180, 2.3.1.38
   Acetyl-CoA + ACP ⇌ CoA + Acetyl-ACP  (cytosol)
   Genes: gvg:HMPREF0421_21228

15. 3-oxo-hexanoyl-[acyl-carrier protein] synthase, EC 2.3.1.179, 2.3.1.180, 2.3.1.41
   Butyryl-ACP + Malonyl-acyl-carrierprotein- ⇌ 3-Oxohexanoyl-[acp] + CO2 + ACP  (cytosol)
   Genes: gvg:HMPREF0421_21228

16. 3-Hydroxyhexanoyl-[Acyl-Carrier Protein] Reductase, EC 1.1.1.100, 2.3.1.85, 2.3.1.86
   NADP + D-3-Hydroxyhexanoyl-[acp] ⇌ NADPH + 3-Oxohexanoyl-[acp]  (cytosol)
   Genes: gvg:HMPREF0421_21228 or gvh:HMPREF9231_0565

17. 3-oxo-octanoyl-[acyl-carrier protein] synthase, EC 2.3.1.179, 2.3.1.180, 2.3.1.41
   H+ + Hexanoyl-ACP + Malonyl-acyl-carrierprotein- ⇌ CO2 + 3-oxooctanoyl-acp + ACP  (cytosol)
   Genes: gvg:HMPREF0421_21228

18. (3R)-3-Hydroxyoctanoyl-[acyl-carrier-protein]:NADP+ oxidoreductase, EC 1.1.1.100, 2.3.1.85, 2.3.1.86
   (R)-3-Hydroxyoctanoyl-[acyl-carrier protein] + NADP ⇌ 3-oxooctanoyl-acp + NADPH + H+  (cytosol)
   Genes: gvg:HMPREF0421_21228 or gvh:HMPREF9231_0565

19. Trans Dodec-2-Enoyl-[Acp] Reductase, EC 1.3.1.9, 2.3.1.86
   Dodecanoyl-ACP + NAD ⇌ (2E)-Dodecenoyl-[acp] + NADH + 2 H+  (cytosol)
   Genes: gvg:HMPREF0421_21228

20. Fatty-Acid Synthase, EC 2.3.1.85, 2.3.1.86, 4.2.1.58
   D-3-Hydroxydodecanoyl-[acp] ⇌ H2O + (2E)-Dodecenoyl-[acp]  (cytosol)
   Genes: gvg:HMPREF0421_21228

21. 2enoyl-acp reductase (c10:0), EC 1.3.1.9, 2.3.1.86
   Decanoyl-ACP + NAD ⇌ (2E)-Decenoyl-[acp] + NADH + 2 H+  (cytosol)
   Genes: gvg:HMPREF0421_21228

22. Fatty-Acid Synthase, EC 2.3.1.85, 2.3.1.86, 4.2.1.58
   (R)-3-Hydroxydecanoyl-[acyl-carrier protein] ⇌ H2O + H+ + (2E)-Decenoyl-[acp]  (cytosol)
   Genes: gvg:HMPREF0421_21228

23. Fatty-Acid Synthase, EC 2.3.1.85, 2.3.1.86, 4.2.1.58
   (R)-3-Hydroxyoctanoyl-[acyl-carrier protein] ⇌ (2E)-Octenoyl-[acp] + H2O  (cytosol)
   Genes: gvg:HMPREF0421_21228

24. Trans Oct-2-Enoyl-[Acp] Reductase, EC 1.3.1.9, 2.3.1.86
   Octanoyl-ACP + NAD ⇌ NADH + H+ + (2E)-Octenoyl-[acp]  (cytosol)
   Genes: gvg:HMPREF0421_21228

25. Fatty-Acid Synthase, EC 2.3.1.85, 2.3.1.86, 4.2.1.59
   HMA ⇌ (2E)-Tetradecenoyl-[acp] + H2O  (cytosol)
   Genes: gvg:HMPREF0421_21228

26. C-acyltransferase(decarboxylating, oxoacyl- and enoyl-reducing), EC 1.3.1.9, 2.3.1.86
   NAD + Myristoyl-ACP ⇌ NADH + 2 H+ + (2E)-Tetradecenoyl-[acp]  (cytosol)
   Genes: gvg:HMPREF0421_21228

27. 2enoyl-acp reductase (c16:0), EC 1.3.1.9, 2.3.1.86
   NAD + hexadecanoyl-acp ⇌ (2E)-Hexadecenoyl-[acp] + NADH + H+  (cytosol)
   Genes: gvg:HMPREF0421_21228

28. Fatty-Acid Synthase, EC 2.3.1.85, 2.3.1.86, 4.2.1.61
   2 H+ + R-3-hydroxypalmitoyl-acyl-carrierprotein- ⇌ H2O + (2E)-Hexadecenoyl-[acp]  (cytosol)
   Genes: gvg:HMPREF0421_21228

29. Trans Hex-2-Enoyl-[Acp]-Reductase, EC 1.3.1.9, 2.3.1.86
   Hexanoyl-ACP + NAD ⇌ (2E)-Hexenoyl-[acp] + NADH + H+  (cytosol)
   Genes: gvg:HMPREF0421_21228

30. Fatty-Acid Synthase, EC 2.3.1.85, 2.3.1.86, 4.2.1.58
   D-3-Hydroxyhexanoyl-[acp] ⇌ H2O + (2E)-Hexenoyl-[acp]  (cytosol)
   Genes: gvg:HMPREF0421_21228

31. 2enoyl-acp reductase (c4:0), EC 1.3.1.9, 2.3.1.86
   Butyryl-ACP + NAD ⇌ But-2-enoyl-[acyl-carrier protein] + NADH + 2 H+  (cytosol)
   Genes: gvg:HMPREF0421_21228

32. Crotonoyl-[Acyl-Carrier-Protein] Hydratase, EC 4.2.1.58
   (R)-3-Hydroxybutanoyl-[acyl-carrier protein] ⇌ H2O + But-2-enoyl-[acyl-carrier protein]  (cytosol)
   Genes: gvg:HMPREF0421_21228

33. ACCOACr, EC 6.4.1.2
   ATP + Acetyl-CoA + H2CO3 → ADP + Phosphate + H+ + Malonyl-CoA  (cytosol)
   Genes: gvg:HMPREF0421_21230

Genes: gvh:HMPREF9231_0834, gvh:HMPREF9231_0620, gvg:HMPREF0421_20805, gvg:HMPREF0421_21228, gvh:HMPREF9231_0565, gvg:HMPREF0421_21230